Carbon metabolism - Janthinobacterium sp. HH102
KEGG pathway jah01200
Organism: Janthinobacterium sp. HH102 (Prokaryotes > Bacteria > Betaproteobacteria > Janthinobacterium)
Projected from a reference pathway through KEGG orthologs, so not all of it need apply to this organism.
Class: Pathway map

## Glycolysis (Embden-Meyerhof pathway), glucose => pyruvate (module M00001, complete in this genome)
(1) alpha-D-Glucose => alpha-D-Glucose 6-phosphate. ATP + alpha-D-Glucose <=> ADP + alpha-D-Glucose 6-phosphate (R01786, EC 2.7.1.2). Catalysed by glucokinase: glk_1 (JAB4_013860), glk_2 (JAB4_026300).
(2) alpha-D-Glucose 6-phosphate <=> D-Fructose 6-phosphate (R13199, EC 5.3.1.9). Catalysed by glucose-6-phosphate isomerase: pgi (JAB4_046130).
(3) D-Fructose 6-phosphate => D-Fructose 1,6-bisphosphate. ATP + D-Fructose 6-phosphate <=> ADP + D-Fructose 1,6-bisphosphate (R00756, EC 2.7.1.11). Catalysed by ATP-dependent phosphofructokinase / diphosphate-dependent phosphofructokinase: pfp (JAB4_054150).
(4) D-Fructose 1,6-bisphosphate <=> Glycerone phosphate + D-Glyceraldehyde 3-phosphate (R01068, EC 4.1.2.13). Catalysed by fructose-bisphosphate aldolase, class II: cbbA (JAB4_053910).
(5) Glycerone phosphate <=> D-Glyceraldehyde 3-phosphate. D-Glyceraldehyde 3-phosphate <=> Glycerone phosphate (R01015, EC 5.3.1.1). Catalysed by triosephosphate isomerase (TIM): tpiA (JAB4_042190).
(6) D-Glyceraldehyde 3-phosphate <=> 3-Phospho-D-glyceroyl phosphate. D-Glyceraldehyde 3-phosphate + Orthophosphate + NAD+ <=> 3-Phospho-D-glyceroyl phosphate + NADH + H+ (R01061, EC 1.2.1.12). Catalysed by glyceraldehyde 3-phosphate dehydrogenase (phosphorylating): epd (JAB4_013690), gap (JAB4_034140).
(7) 3-Phospho-D-glyceroyl phosphate <=> 3-Phospho-D-glycerate. ATP + 3-Phospho-D-glycerate <=> ADP + 3-Phospho-D-glyceroyl phosphate (R01512, EC 2.7.2.3). Catalysed by phosphoglycerate kinase: pgk (JAB4_053930).
(8) 3-Phospho-D-glycerate <=> 2-Phospho-D-glycerate. 2-Phospho-D-glycerate <=> 3-Phospho-D-glycerate (R01518, EC 5.4.2.11). Catalysed by 2,3-bisphosphoglycerate-dependent phosphoglycerate mutase: gpmA_1 (JAB4_005640); 2,3-bisphosphoglycerate-dependent phosphoglycerate mutase: pspA (JAB4_010550).
(9) 2-Phospho-D-glycerate <=> Phosphoenolpyruvate. 2-Phospho-D-glycerate <=> Phosphoenolpyruvate + H2O (R00658, EC 4.2.1.11). Catalysed by enolase 1/2/3: eno2 (JAB4_045470).
(10) Phosphoenolpyruvate => Pyruvate. ATP + Pyruvate <=> ADP + Phosphoenolpyruvate (R00200, EC 2.7.1.40). Catalysed by pyruvate kinase: pykA_1 (JAB4_034130), pykA_2 (JAB4_053920).

## Citrate cycle (TCA cycle, Krebs cycle) (module M00009, complete in this genome)
(1) Acetyl-CoA + Oxaloacetate <=> Citrate. Citrate + CoA <=> Acetyl-CoA + H2O + Oxaloacetate (R00351, EC 2.3.3.1, 2.3.3.5). Catalysed by citrate synthase: citZ (JAB4_031310), gltA (JAB4_043580); 2-methylcitrate synthase: prpC (JAB4_038070).
(2) Citrate => Isocitrate. Citrate <=> cis-Aconitate + H2O (R01325, EC 4.2.1.3). Catalysed by aconitate hydratase: acnA (JAB4_043680). Then: Isocitrate <=> cis-Aconitate + H2O (R01900, EC 4.2.1.3). Catalysed by aconitate hydratase: acnA. Alternatively: Citrate <=> Isocitrate (R01324, EC 4.2.1.3). Catalysed by aconitate hydratase: acnA.
(3) Isocitrate => 2-Oxoglutarate. Isocitrate + NADP+ <=> Oxalosuccinate + NADPH + H+ (R01899, EC 1.1.1.42). Catalysed by isocitrate dehydrogenase: icd_1 (JAB4_018130), icd_2 (JAB4_034830). Then: Oxalosuccinate <=> 2-Oxoglutarate + CO2 (R00268, EC 1.1.1.42). Catalysed by isocitrate dehydrogenase: icd_1, icd_2. Alternatively: Isocitrate + NADP+ <=> 2-Oxoglutarate + CO2 + NADPH + H+ (R00267, EC 1.1.1.42). Catalysed by isocitrate dehydrogenase: icd_1, icd_2.
(4) 2-Oxoglutarate + Enzyme N6-(lipoyl)lysine => [Dihydrolipoyllysine-residue succinyltransferase] S-succinyldihydrolipoyllysine. 2-Oxoglutarate + Thiamin diphosphate <=> 3-Carboxy-1-hydroxypropyl-ThPP + CO2 (R00621, EC 1.2.4.2). Catalysed by 2-oxoglutarate dehydrogenase E1 component: sucA (JAB4_043530). Then: 3-Carboxy-1-hydroxypropyl-ThPP + Enzyme N6-(lipoyl)lysine <=> [Dihydrolipoyllysine-residue succinyltransferase] S-succinyldihydrolipoyllysine + Thiamin diphosphate (R03316, EC 1.2.4.2). Catalysed by 2-oxoglutarate dehydrogenase E1 component: sucA. Alternatively: 2-Oxoglutarate + Enzyme N6-(lipoyl)lysine <=> [Dihydrolipoyllysine-residue succinyltransferase] S-succinyldihydrolipoyllysine + CO2 (R01700, EC 1.2.4.2). Catalysed by 2-oxoglutarate dehydrogenase E1 component: sucA.
(5) [Dihydrolipoyllysine-residue succinyltransferase] S-succinyldihydrolipoyllysine => Succinyl-CoA + Enzyme N6-(dihydrolipoyl)lysine. Succinyl-CoA + Enzyme N6-(dihydrolipoyl)lysine <=> CoA + [Dihydrolipoyllysine-residue succinyltransferase] S-succinyldihydrolipoyllysine (R02570, EC 2.3.1.61). Catalysed by 2-oxoglutarate dehydrogenase E2 component (dihydrolipoamide succinyltransferase): sucB (JAB4_043520).
(6) Enzyme N6-(dihydrolipoyl)lysine => Enzyme N6-(lipoyl)lysine. Enzyme N6-(dihydrolipoyl)lysine + NAD+ <=> Enzyme N6-(lipoyl)lysine + NADH + H+ (R07618, EC 1.8.1.4). Catalysed by dihydrolipoyl dehydrogenase: mtr (JAB4_000920), lpd (JAB4_043500), sthA (JAB4_048030), lpdG (JAB4_058420).
(7) Succinyl-CoA <=> Succinate. ATP + Succinate + CoA <=> ADP + Orthophosphate + Succinyl-CoA (R00405, EC 6.2.1.5). Catalysed by succinyl-CoA synthetase alpha subunit: sucD (JAB4_054050); succinyl-CoA synthetase beta subunit: sucC (JAB4_054060). Alternatively: Succinyl-CoA + Acetate <=> Acetyl-CoA + Succinate (R10343, EC 2.8.3.18). Catalysed by succinyl-CoA:acetate CoA-transferase: cat1 (JAB4_043740).
(8) Succinate <=> Fumarate. Quinone + Succinate <=> Hydroquinone + Fumarate (R02164, EC 1.3.5.1). Catalysed by succinate dehydrogenase flavoprotein subunit: sdhA (JAB4_043610); succinate dehydrogenase iron-sulfur subunit: sdhB (JAB4_043600); succinate dehydrogenase cytochrome b subunit: sdhC (JAB4_043630); succinate dehydrogenase membrane anchor subunit: sdhD (JAB4_043620).
(9) Fumarate <=> (S)-Malate. (S)-Malate <=> Fumarate + H2O (R01082, EC 4.2.1.2). Catalysed by fumarate hydratase, class I: fumB (JAB4_014170); fumarate hydratase, class II: fumC (JAB4_015540).
(10) (S)-Malate => Oxaloacetate. (S)-Malate + NAD+ <=> Oxaloacetate + NADH + H+ (R00342, EC 1.1.1.37). Catalysed by malate dehydrogenase: mdh (JAB4_043650). Alternatively: (S)-Malate + Quinone <=> Oxaloacetate + Hydroquinone (R00361, EC 1.1.5.4). Catalysed by malate dehydrogenase (quinone): mqo (JAB4_052020).

## Methylcitrate cycle (module M00982, complete in this genome)
(1) Oxaloacetate + Propanoyl-CoA <=> 2-Methylcitrate. 2-Methylcitrate + CoA <=> Propanoyl-CoA + Oxaloacetate + H2O (R00931, EC 2.3.3.5). Catalysed by 2-methylcitrate synthase: prpC.
(2) 2-Methylcitrate => 2-Methyl-trans-aconitate. 2-Methylcitrate <=> 2-Methyl-trans-aconitate + H2O (R11263, EC 4.2.1.117). Catalysed by 2-methylcitrate dehydratase (2-methyl-trans-aconitate forming): acnD (JAB4_038060).
(3) 2-Methyl-trans-aconitate <=> (Z)-But-2-ene-1,2,3-tricarboxylate (R11264, EC 5.3.3.-). Catalysed by 2-methylaconitate isomerase: JAB4_038050.
(4) (Z)-But-2-ene-1,2,3-tricarboxylate <=> (2S,3R)-3-Hydroxybutane-1,2,3-tricarboxylate. (2S,3R)-3-Hydroxybutane-1,2,3-tricarboxylate <=> (Z)-But-2-ene-1,2,3-tricarboxylate + H2O (R04425, EC 4.2.1.99). Catalysed by aconitate hydratase A / 2-methylisocitrate dehydratase: acnA.
(5) (2S,3R)-3-Hydroxybutane-1,2,3-tricarboxylate <=> Succinate. (2S,3R)-3-Hydroxybutane-1,2,3-tricarboxylate <=> Pyruvate + Succinate (R00409, EC 4.1.3.30). Catalysed by isocitrate/methylisocitrate lyase: JAB4_014270; methylisocitrate lyase: prpB (JAB4_038080).
(6) Succinate <=> Fumarate. Reaction R02164 (sdhA, sdhB, sdhC, sdhD), as in step 8 of module M00009.
(7) Fumarate <=> (S)-Malate. Reaction R01082 (fumB, fumC), as in step 9 of module M00009.
(8) (S)-Malate => Oxaloacetate. Reaction R00342 (mdh), as in step 10 of module M00009. Alternatively: Reaction R00361 (mqo), as in step 10 of module M00009.

## Pentose phosphate pathway, non-oxidative phase, fructose-6P => ribose-5P (module M00007, complete in this genome)
(1) D-Fructose 6-phosphate + D-Glyceraldehyde 3-phosphate <=> D-Erythrose 4-phosphate + D-Xylulose 5-phosphate (R01067, EC 2.2.1.1). Catalysed by transketolase: tktA (JAB4_013680).
(2) D-Erythrose 4-phosphate + D-Fructose 6-phosphate <=> Sedoheptulose 7-phosphate + D-Glyceraldehyde 3-phosphate. Sedoheptulose 7-phosphate + D-Glyceraldehyde 3-phosphate <=> D-Erythrose 4-phosphate + D-Fructose 6-phosphate (R08575, EC 2.2.1.2). Catalysed by transaldolase: tal_1 (JAB4_032740), tal_2 (JAB4_046180).
(3) Sedoheptulose 7-phosphate + D-Glyceraldehyde 3-phosphate <=> D-Ribose 5-phosphate + D-Xylulose 5-phosphate (R01641, EC 2.2.1.1). Catalysed by transketolase: tktA.
(4) D-Xylulose 5-phosphate <=> D-Ribulose 5-phosphate. D-Ribulose 5-phosphate <=> D-Xylulose 5-phosphate (R01529, EC 5.1.3.1). Catalysed by ribulose-phosphate 3-epimerase: rpe (JAB4_009420).
(5) D-Ribulose 5-phosphate <=> D-Ribose 5-phosphate. D-Ribose 5-phosphate <=> D-Ribulose 5-phosphate (R01056, EC 5.3.1.6). Catalysed by ribose 5-phosphate isomerase A: rpiA (JAB4_045860).

## Glyoxylate cycle (module M00012, complete in this genome)
(1) Acetyl-CoA + Oxaloacetate <=> Citrate. Reaction R00351 (citZ, gltA, prpC), as in step 1 of module M00009.
(2) Citrate => cis-Aconitate. Reaction R01325 (acnA), as in step 2 of module M00009.
(3) cis-Aconitate => Isocitrate. Reaction R01900 (acnA), as in step 2 of module M00009.
(4) Isocitrate => Glyoxylate. Isocitrate <=> Succinate + Glyoxylate (R00479, EC 4.1.3.1). Catalysed by isocitrate/methylisocitrate lyase: JAB4_014270.
(5) Acetyl-CoA + Glyoxylate <=> (S)-Malate. (S)-Malate + CoA <=> Acetyl-CoA + H2O + Glyoxylate (R00472, EC 2.3.3.9). Catalysed by malate synthase: aceB (JAB4_035120).
(6) (S)-Malate <=> Oxaloacetate. Reaction R00342 (mdh), as in step 10 of module M00009.

## Glycine cleavage system (module M00621, complete in this genome)
(1) Glycine + Lipoylprotein <=> [Protein]-S8-aminomethyldihydrolipoyllysine + CO2 (R03425, EC 1.4.4.2). Catalysed by glycine cleavage system P protein (glycine dehydrogenase): gcvP (JAB4_027770).
(2) [Protein]-S8-aminomethyldihydrolipoyllysine + Tetrahydrofolate <=> Dihydrolipoylprotein + 5,10-Methylenetetrahydrofolate + Ammonia (R04125, EC 2.1.2.10). Catalysed by glycine cleavage system T protein (aminomethyltransferase): gcvT (JAB4_027790).
(3) Dihydrolipoylprotein => Lipoylprotein. Dihydrolipoylprotein + NAD+ <=> Lipoylprotein + NADH + H+ (R03815, EC 1.8.1.4). Catalysed by dihydrolipoyl dehydrogenase: mtr, lpd, sthA, lpdG.
(4) From the substrate of step 2: Glycine + Tetrahydrofolate => Ammonia + 5,10-Methylenetetrahydrofolate. Glycine + Tetrahydrofolate + NAD+ <=> 5,10-Methylenetetrahydrofolate + Ammonia + CO2 + NADH + H+ (R01221, EC 1.4.1.27). Catalysed by glycine cleavage system P protein (glycine dehydrogenase): gcvP; dihydrolipoyl dehydrogenase: mtr, lpd, sthA, lpdG; glycine cleavage system T protein (aminomethyltransferase): gcvT; glycine cleavage system H protein: gcvH (JAB4_027780).

## Serine biosynthesis, glycerate-3P => serine (module M00020, complete in this genome)
(1) 3-Phospho-D-glycerate => 3-Phosphonooxypyruvate. 3-Phospho-D-glycerate + NAD+ <=> 3-Phosphonooxypyruvate + NADH + H+ (R01513, EC 1.1.1.95). Catalysed by D-3-phosphoglycerate dehydrogenase / 2-oxoglutarate reductase: JAB4_000510.
(2) 3-Phosphonooxypyruvate => O-Phospho-L-serine. O-Phospho-L-serine + 2-Oxoglutarate <=> 3-Phosphonooxypyruvate + L-Glutamate (R04173, EC 2.6.1.52). Catalysed by phosphoserine aminotransferase: serC (JAB4_016710).
(3) O-Phospho-L-serine => L-Serine. O-Phospho-L-serine + H2O <=> L-Serine + Orthophosphate (R00582, EC 3.1.3.3). Catalysed by phosphoserine phosphatase: JAB4_036470.

## Cysteine biosynthesis, serine => cysteine (module M00021, complete in this genome)
(1) L-Serine => O-Acetyl-L-serine. L-Serine + Acetyl-CoA <=> O-Acetyl-L-serine + CoA (R00586, EC 2.3.1.30). Catalysed by serine O-acetyltransferase: JAB4_008320, cysE (JAB4_017850), dapH (JAB4_023360), JAB4_024810.
(2) O-Acetyl-L-serine + Hydrogen sulfide => L-Cysteine. O-Acetyl-L-serine + Hydrogen sulfide <=> L-Cysteine + Acetate (R00897, EC 2.5.1.47). Catalysed by cysteine synthase: cysK1 (JAB4_053770).

## Phosphate acetyltransferase-acetate kinase pathway, acetyl-CoA => acetate (module M00579, complete in this genome)
(1) Acetyl-CoA <=> Acetyl phosphate. Acetyl-CoA + Orthophosphate <=> CoA + Acetyl phosphate (R00230, EC 2.3.1.8). Catalysed by phosphate acetyltransferase: pta (JAB4_021560), JAB4_052390.
(2) Acetyl phosphate <=> Acetate. ATP + Acetate <=> ADP + Acetyl phosphate (R00315, EC 2.7.2.1). Catalysed by acetate kinase: ackA (JAB4_052380).

## Reductive pentose phosphate cycle (Calvin cycle) (module M00165, partly present)
(1) CO2 + D-Ribulose 1,5-bisphosphate => 3-Phospho-D-glycerate. Reaction R00024. No gene is listed for this step.
(2) 3-Phospho-D-glycerate <=> 3-Phospho-D-glyceroyl phosphate. Reaction R01512 (pgk), as in step 7 of module M00001.
(3) 3-Phospho-D-glyceroyl phosphate <=> D-Glyceraldehyde 3-phosphate. Reaction R01061 (epd, gap), as in step 6 of module M00001.
(4) D-Glyceraldehyde 3-phosphate <=> Glycerone phosphate. Reaction R01015 (tpiA), as in step 5 of module M00001.
(5) D-Glyceraldehyde 3-phosphate + Glycerone phosphate <=> D-Fructose 1,6-bisphosphate. Reaction R01068 (cbbA), as in step 4 of module M00001.
(6) D-Fructose 1,6-bisphosphate => D-Fructose 6-phosphate. D-Fructose 1,6-bisphosphate + H2O <=> D-Fructose 6-phosphate + Orthophosphate (R00762, EC 3.1.3.11). Catalysed by fructose-1,6-bisphosphatase I: fbp_2 (JAB4_049450).
(7) D-Fructose 6-phosphate + D-Glyceraldehyde 3-phosphate <=> D-Erythrose 4-phosphate + D-Xylulose 5-phosphate. Reaction R01067 (tktA), as in step 1 of module M00007.
(8) D-Erythrose 4-phosphate + Glycerone phosphate => Sedoheptulose 1,7-bisphosphate. Sedoheptulose 1,7-bisphosphate <=> Glycerone phosphate + D-Erythrose 4-phosphate (R01829, EC 4.1.2.13). Catalysed by fructose-bisphosphate aldolase, class II: cbbA.
(9) From the product of step 7: D-Erythrose 4-phosphate + D-Fructose 6-phosphate <=> Sedoheptulose 7-phosphate + D-Glyceraldehyde 3-phosphate. Reaction R08575 (tal_1, tal_2), as in step 2 of module M00007.
(10) From the product of step 8: Sedoheptulose 1,7-bisphosphate => Sedoheptulose 7-phosphate. Reaction R01845. No gene is listed for this step.
(11) Sedoheptulose 7-phosphate + D-Glyceraldehyde 3-phosphate <=> D-Ribose 5-phosphate + D-Xylulose 5-phosphate. Reaction R01641 (tktA), as in step 3 of module M00007.
(12) D-Ribose 5-phosphate <=> D-Ribulose 5-phosphate. Reaction R01056 (rpiA), as in step 5 of module M00007.
(13) From the product of step 11: D-Xylulose 5-phosphate <=> D-Ribulose 5-phosphate. Reaction R01529 (rpe), as in step 4 of module M00007.
(14) D-Ribulose 5-phosphate => D-Ribulose 1,5-bisphosphate. Reaction R01523. No gene is listed for this step.

## Pentose phosphate pathway (Pentose phosphate cycle) (module M00004, partly present)
(1) beta-D-Glucose 6-phosphate => D-Glucono-1,5-lactone 6-phosphate. beta-D-Glucose 6-phosphate + NADP+ <=> D-Glucono-1,5-lactone 6-phosphate + NADPH + H+ (R02736, EC 1.1.1.363, 1.1.1.49). Catalysed by glucose-6-phosphate 1-dehydrogenase: zwf (JAB4_046160). Alternatively: beta-D-Glucose 6-phosphate + NAD+ <=> D-Glucono-1,5-lactone 6-phosphate + NADH + H+ (R10907, EC 1.1.1.363). Catalysed by glucose-6-phosphate 1-dehydrogenase: zwf.
(2) D-Glucono-1,5-lactone 6-phosphate => 6-Phospho-D-gluconate. Reaction R02035. No gene is listed for this step.
(3) 6-Phospho-D-gluconate => D-Ribulose 5-phosphate. Reaction R01528 or R10221. No gene is listed for this step.
(4) D-Ribulose 5-phosphate <=> D-Xylulose 5-phosphate. Reaction R01529 (rpe), as in step 4 of module M00007.
(5) From the product of step 3: D-Ribulose 5-phosphate <=> D-Ribose 5-phosphate. Reaction R01056 (rpiA), as in step 5 of module M00007.
(6) D-Ribose 5-phosphate + D-Xylulose 5-phosphate <=> Sedoheptulose 7-phosphate + D-Glyceraldehyde 3-phosphate. Reaction R01641 (tktA), as in step 3 of module M00007.
(7) Sedoheptulose 7-phosphate + D-Glyceraldehyde 3-phosphate <=> D-Erythrose 4-phosphate + D-Fructose 6-phosphate. Reaction R08575 (tal_1, tal_2), as in step 2 of module M00007.
(8) D-Erythrose 4-phosphate + D-Xylulose 5-phosphate <=> D-Fructose 6-phosphate + D-Glyceraldehyde 3-phosphate. Reaction R01067 (tktA), as in step 1 of module M00007.
(9) D-Fructose 6-phosphate <=> alpha-D-Glucose 6-phosphate. Reaction R13199 (pgi), as in step 2 of module M00001.
(10) alpha-D-Glucose 6-phosphate <=> beta-D-Glucose 6-phosphate (R02739, EC 5.3.1.9). Catalysed by glucose-6-phosphate isomerase: pgi.

## Formaldehyde assimilation, serine pathway (module M00346, partly present)
(1) Glycine => L-Serine. 5,10-Methylenetetrahydrofolate + Glycine + H2O <=> Tetrahydrofolate + L-Serine (R00945, EC 2.1.2.1). Catalysed by glycine hydroxymethyltransferase: glyA (JAB4_019300).
(2) L-Serine => Hydroxypyruvate. Reaction R00588. No gene is listed for this step.
(3) Hydroxypyruvate => D-Glycerate. D-Glycerate + NAD+ <=> Hydroxypyruvate + NADH + H+ (R01388, EC 1.1.1.29). Catalysed by glycerate dehydrogenase: hprA (JAB4_039100).
(4) D-Glycerate => 2-Phospho-D-glycerate. D-Glycerate + ATP <=> 2-Phospho-D-glycerate + ADP (R08572, EC 2.7.1.165). Catalysed by glycerate 2-kinase: ttuD (JAB4_019960).
(5) 2-Phospho-D-glycerate <=> Phosphoenolpyruvate. Reaction R00658 (eno2), as in step 9 of module M00001.
(6) Phosphoenolpyruvate => Oxaloacetate. Orthophosphate + Oxaloacetate <=> H2O + Phosphoenolpyruvate + CO2 (R00345, EC 4.1.1.31). Catalysed by phosphoenolpyruvate carboxylase: ppc_1 (JAB4_021240), ppc_2 (JAB4_034150).
(7) Oxaloacetate <=> (S)-Malate. Reaction R00342 (mdh), as in step 10 of module M00009.
(8) (S)-Malate => L-Malyl-CoA. Reaction R01256. No gene is listed for this step.
(9) L-Malyl-CoA <=> Glyoxylate. Reaction R00473. No gene is listed for this step.
(10) Glyoxylate => Glycine. Reaction R00588. No gene is listed for this step.

## Semi-phosphorylative Entner-Doudoroff pathway, gluconate => glycerate-3P (module M00308, partly present)
(1) D-Gluconic acid => 2-Dehydro-3-deoxy-D-gluconate. Reaction R01538. No gene is listed for this step.
(2) 2-Dehydro-3-deoxy-D-gluconate => 2-Dehydro-3-deoxy-6-phospho-D-gluconate. ATP + 2-Dehydro-3-deoxy-D-gluconate <=> ADP + 2-Dehydro-3-deoxy-6-phospho-D-gluconate (R01541, EC 2.7.1.45). Catalysed by 2-dehydro-3-deoxygluconokinase: kdgK (JAB4_036200).
(3) 2-Dehydro-3-deoxy-6-phospho-D-gluconate <=> D-Glyceraldehyde 3-phosphate + Pyruvate (R05605, EC 4.1.2.14). Catalysed by 2-dehydro-3-deoxyphosphogluconate aldolase / (4S)-4-hydroxy-2-oxoglutarate aldolase: kdgA (JAB4_003660), eda (JAB4_046110).
(4) D-Glyceraldehyde 3-phosphate <=> 3-Phospho-D-glyceroyl phosphate. Reaction R01061 (epd, gap), as in step 6 of module M00001.
(5) 3-Phospho-D-glyceroyl phosphate <=> 3-Phospho-D-glycerate. Reaction R01512 (pgk), as in step 7 of module M00001.

## Further reactions
- Acetyl-CoA => Malonyl-CoA. ATP + Acetyl-CoA + HCO3- <=> ADP + Orthophosphate + Malonyl-CoA (R00742, EC 6.4.1.2). Catalysed by acetyl-CoA carboxylase, biotin carboxylase subunit: accC (JAB4_051750); acetyl-CoA carboxylase carboxyl transferase subunit alpha: accA (JAB4_023490); acetyl-CoA carboxylase carboxyl transferase subunit beta: accD (JAB4_044560); acetyl-CoA carboxylase biotin carboxyl carrier protein: accB (JAB4_051740).
- (S)-3-Hydroxybutanoyl-CoA <=> Acetoacetyl-CoA. (S)-3-Hydroxybutanoyl-CoA + NAD+ <=> Acetoacetyl-CoA + NADH + H+ (R01975, EC 1.1.1.35). Catalysed by 3-hydroxyacyl-CoA dehydrogenase: fadN (JAB4_007950), fadB (JAB4_032880).
- Acetoacetyl-CoA <=> Acetyl-CoA. 2 Acetyl-CoA <=> CoA + Acetoacetyl-CoA (R00238, EC 2.3.1.9). Catalysed by acetyl-CoA C-acetyltransferase: thlA (JAB4_001530), phaA (JAB4_004310).
- Pyruvate => Phosphoenolpyruvate. ATP + Pyruvate + H2O <=> AMP + Phosphoenolpyruvate + Orthophosphate (R00199, EC 2.7.9.2). Catalysed by pyruvate, water dikinase: ppsA (JAB4_028090).
- Acetoacetyl-CoA <=> (R)-3-Hydroxybutanoyl-CoA. (R)-3-Hydroxybutanoyl-CoA + NADP+ <=> Acetoacetyl-CoA + NADPH + H+ (R01977, EC 1.1.1.36). Catalysed by acetoacetyl-CoA reductase: phaB_1 (JAB4_004320), phaB_2 (JAB4_020620).
- Hydrogen peroxide => Oxygen. 2 Hydrogen peroxide <=> Oxygen + 2 H2O (R00009, EC 1.11.1.6). Catalysed by catalase: cat (JAB4_010360), katA (JAB4_030920), katE (JAB4_048820).
- Acetate => Acetyl-CoA. ATP + Acetate + CoA <=> AMP + Diphosphate + Acetyl-CoA (R00235, EC 6.2.1.1). Catalysed by acetyl-CoA synthetase: acs (JAB4_014190).
- 10-Formyltetrahydrofolate => 5,10-Methenyltetrahydrofolate. 5,10-Methenyltetrahydrofolate + H2O <=> 10-Formyltetrahydrofolate + H+ (R01655, EC 3.5.4.9). Catalysed by methylenetetrahydrofolate dehydrogenase (NADP+) / methenyltetrahydrofolate cyclohydrolase: folD (JAB4_048060).
- 5,10-Methenyltetrahydrofolate => 5,10-Methylenetetrahydrofolate. 5,10-Methylenetetrahydrofolate + NADP+ <=> 5,10-Methenyltetrahydrofolate + NADPH (R01220, EC 1.5.1.5). Catalysed by methylenetetrahydrofolate dehydrogenase (NADP+) / methenyltetrahydrofolate cyclohydrolase: folD.
- 5,10-Methylenetetrahydrofolate => 5-Methyltetrahydrofolate. 5-Methyltetrahydrofolate + NAD+ <=> 5,10-Methylenetetrahydrofolate + NADH + H+ (R07168, EC 1.5.1.54). Catalysed by methylenetetrahydrofolate reductase (NADH): metF (JAB4_005980).
- Propanoyl-CoA => Propenoyl-CoA. Electron-transferring flavoprotein + Propanoyl-CoA <=> Reduced electron-transferring flavoprotein + Propenoyl-CoA (R04432, EC 1.3.8.1). Catalysed by butyryl-CoA dehydrogenase: mmgC_1 (JAB4_001550).
- 3-Oxopropanoate => Acetyl-CoA. 3-Oxopropanoate + CoA + NAD+ <=> Acetyl-CoA + CO2 + NADH + H+ (R00705, EC 1.2.1.18, 1.2.1.27). Catalysed by malonate-semialdehyde dehydrogenase (acetylating) / methylmalonate-semialdehyde dehydrogenase: bauC_1 (JAB4_012910), mmsA_1 (JAB4_026200), bauC_2 (JAB4_026580), bauC_3 (JAB4_050940), mmsA_2 (JAB4_055150).
- 3-Oxopropanoate => Acetyl-CoA. 3-Oxopropanoate + CoA + NADP+ <=> Acetyl-CoA + CO2 + NADPH + H+ (R00706, EC 1.2.1.18). Catalysed by malonate-semialdehyde dehydrogenase (acetylating) / methylmalonate-semialdehyde dehydrogenase: bauC_1, mmsA_1, bauC_2, bauC_3, mmsA_2.
- 6-Phospho-D-gluconate => 2-Dehydro-3-deoxy-6-phospho-D-gluconate. 6-Phospho-D-gluconate <=> 2-Dehydro-3-deoxy-6-phospho-D-gluconate + H2O (R02036, EC 4.2.1.12). Catalysed by phosphogluconate dehydratase: edd (JAB4_046120).
- (S)-Malate <=> Pyruvate + CO2. (S)-Malate + NADP+ <=> Pyruvate + CO2 + NADPH + H+ (R00216, EC 1.1.1.40). Catalysed by malate dehydrogenase (oxaloacetate-decarboxylating)(NADP+): maeB_1 (JAB4_049680), maeB_2 (JAB4_053590).
- D-Ribose 5-phosphate <=> 5-Phospho-alpha-D-ribose 1-diphosphate. ATP + D-Ribose 5-phosphate <=> AMP + 5-Phospho-alpha-D-ribose 1-diphosphate (R01049, EC 2.7.6.1). Catalysed by ribose-phosphate pyrophosphokinase: prs (JAB4_007390).
- 2-Oxoglutarate <=> L-Glutamate. L-Glutamate + NADP+ + H2O <=> 2-Oxoglutarate + Ammonia + NADPH + H+ (R00248, EC 1.4.1.3). Catalysed by glutamate dehydrogenase (NAD(P)+): gdhA_2 (JAB4_054790).
- Pyruvate => Acetyl-CoA. Pyruvate + CoA + NAD+ <=> Acetyl-CoA + CO2 + NADH + H+ (R00209, EC 1.2.1.104). Catalysed by pyruvate dehydrogenase E1 component: aceE (JAB4_048050); dihydrolipoyl dehydrogenase: mtr, lpd, sthA, lpdG; pyruvate dehydrogenase E2 component (dihydrolipoyllysine-residue acetyltransferase): aceF (JAB4_048040).
- Butanoyl-CoA => Crotonoyl-CoA. Butanoyl-CoA + FAD <=> FADH2 + Crotonoyl-CoA (R01175, EC 1.3.8.1). Catalysed by butyryl-CoA dehydrogenase: mmgC_1.
- (S)-3-Hydroxybutanoyl-CoA <=> Acetoacetyl-CoA. (S)-3-Hydroxybutanoyl-CoA + NADP+ <=> Acetoacetyl-CoA + NADPH + H+ (R01976, EC 1.1.1.157). Catalysed by 3-hydroxybutyryl-CoA dehydrogenase: paaH (JAB4_052850).
- 2-Oxoglutarate => Succinyl-CoA. 2-Oxoglutarate + CoA + NAD+ <=> Succinyl-CoA + CO2 + NADH + H+ (R08549, EC 1.2.1.105). Catalysed by 2-oxoglutarate dehydrogenase E1 component: sucA; dihydrolipoyl dehydrogenase: mtr, lpd, sthA, lpdG; 2-oxoglutarate dehydrogenase E2 component (dihydrolipoamide succinyltransferase): sucB.
- alpha-D-Glucose 6-phosphate <=> beta-D-Fructose 6-phosphate (R02740, EC 5.3.1.9). Catalysed by glucose-6-phosphate isomerase: pgi.
- L-Serine => Ammonia + Pyruvate. L-Serine <=> Pyruvate + Ammonia (R00220, EC 4.3.1.17, 4.3.1.19). Catalysed by L-serine dehydratase: tdcG (JAB4_030040); threonine dehydratase: ilvA (JAB4_007730); L-serine/L-threonine ammonia-lyase: psdht (JAB4_039680).
- Formate => CO2. Formate + NAD+ <=> H+ + CO2 + NADH (R00519, EC 1.17.1.9). Catalysed by formate dehydrogenase major subunit: fdoG_1 (JAB4_040280); formate dehydrogenase iron-sulfur subunit: fdoH (JAB4_040270); formate dehydrogenase subunit gamma: fdoI (JAB4_040260).
- D-Gluconic acid => 6-Phospho-D-gluconate. ATP + D-Gluconic acid <=> ADP + 6-Phospho-D-gluconate (R01737, EC 2.7.1.12). Catalysed by gluconokinase: gntK (JAB4_025010).
- Formaldehyde => Formate. S-Formylglutathione + H2O <=> Formate + Glutathione (R00527, EC 3.1.2.12). Catalysed by S-formylglutathione hydrolase: JAB4_025100.
- Formaldehyde => Formate. S-(Hydroxymethyl)glutathione + NAD+ <=> S-Formylglutathione + NADH + H+ (R06983, EC 1.1.1.284). Catalysed by S-(hydroxymethyl)glutathione dehydrogenase / alcohol dehydrogenase: flhA_1 (JAB4_008740), flhA_2 (JAB4_010800).
- Links beta-D-Glucose and D-Glucono-1,5-lactone. beta-D-Glucose + NAD+ <=> D-Glucono-1,5-lactone + NADH + H+ (R01520, EC 1.1.1.47). Catalysed by glucose 1-dehydrogenase: fabG2_1 (JAB4_014770).
- Links beta-D-Glucose and D-Glucono-1,5-lactone. beta-D-Glucose + NADP+ <=> D-Glucono-1,5-lactone + NADPH + H+ (R01521, EC 1.1.1.47). Catalysed by glucose 1-dehydrogenase: fabG2_1.

## Modules complete in this genome
- Serine biosynthesis, glycerate-3P => serine (M00020)
- Cysteine biosynthesis, serine => cysteine (M00021)
- Citrate cycle, first carbon oxidation, oxaloacetate => 2-oxoglutarate (M00010)
- Citrate cycle, second carbon oxidation, 2-oxoglutarate => oxaloacetate (M00011)
- Glyoxylate cycle (M00012)
- Glycolysis, core module involving three-carbon compounds (M00002)
- PRPP biosynthesis, ribose-5P => PRPP (M00005)
- Glycolysis (Embden-Meyerhof pathway), glucose => pyruvate (M00001)
- Pentose phosphate pathway, non-oxidative phase, fructose-6P => ribose-5P (M00007)
- Citrate cycle (TCA cycle, Krebs cycle) (M00009)
- Glycine cleavage system (M00621)
- Phosphate acetyltransferase-acetate kinase pathway, acetyl-CoA => acetate (M00579)
- CAM (Crassulacean acid metabolism), dark (M00168)
- Pyruvate oxidation, pyruvate => acetyl-CoA (M00307)
- Methylcitrate cycle (M00982)
